Benzoate degradation in Bacteroides fragilis CL03T00C08
Subsystem of AGORA2 Bacteroides fragilis CL03T00C08, a genome-scale metabolic model of Bacteroides fragilis CL03T00C08, version 2.01. It holds 5 reactions and 5 genes.

reaction | equation | compartment | EC | gene rule | PMID
4-oxalocrotonate tautomerase | 2-Hydroxymuconate <=> 4-Oxalocrotonate | cytosol | 5.3.2.6 | WP_005787117.1 | -
4-Oxalocrotonate decarboxylase | H2O + H+ + 4-Oxalocrotonate <=> 4-Hydroxy-2-oxopentanoate + CO2 | cytosol | - | WP_032532370.1 | -
4-Carboxy-2-hydroxymuconate semialdehyde Hydrolase | 4-Carboxy-2-hydroxymuconate semialdehyde + H2O <=> 4-Carboxy-2-oxo-4-pentenoate + Formate + H+ | cytosol | - | HMPREF1066_RS09785 | -
4-carboxymuconolactone decarboxylase | 2-Carboxy-2,5-dihydro-5-oxofuran-2-acetate + H+ => 5-Oxo-4,5-dihydrofuran-2-acetate + CO2 | cytosol | 4.1.1.44 | HMPREF1066_RS11430 or WP_005788287.1 | -
4-hydroxy-3-polyprenylbenzoate carboxy-lyase | 2-Polyprenylphenol + CO2 <=> 4-Hydroxy-3-polyprenylbenzoate + H+ | cytosol | - | WP_032532370.1 | -